Riboflavin metabolism in Porphyromonas gingivalis (strain TDC60)
Subsystem of Path2Models BMID000000140680, a genome-scale metabolic model of Porphyromonas gingivalis (strain TDC60). It holds 10 reactions and 10 genes.
The model assigns no subsystems; reactions are grouped by the KEGG pathway of their KEGG reaction, so a group may be only a fragment of its pathway. Arrows are two-way because the pipeline did not curate directions.

- H(+) + ATP + flavin mononucleotide ⇌ diphosphate(3-) + FAD in the intracellular. ATP:FMN adenylyltransferase (EC 2.7.7.2), encoded by PGTDC60_0879 or MetaCyc_GJTB_899_MONOMER.
- 3 H2O + GTP ⇌ 2 H(+) + diphosphate(3-) + formate + 2,5-diamino-4-hydroxy-6-(5-phosphonatoribosylamino)pyrimidine(3-) in the intracellular. GTP 7,8-8,9-dihydrolase (diphosphate-forming) (EC 3.5.4.25), encoded by PGTDC60_1724 or MetaCyc_GJTB_1771_MONOMER.
- H(+) + H2O + 2,5-diamino-4-hydroxy-6-(5-phosphonatoribosylamino)pyrimidine(3-) ⇌ NH4(+) + 5-amino-6-(5-phospho-D-ribosylamino)uracil in the intracellular. 2,5-Diamino-6-hydroxy-4-(5-phosphoribosylamino)-pyrimidine 2-aminohydrolase (EC 3.5.4.26), encoded by PGTDC60_0431 or MetaCyc_GJTB_441_MONOMER.
- H(+) + 5-amino-6-(5-phospho-D-ribosylamino)uracil + NADPH ⇌ 5-amino-6-(5-phospho-D-ribitylamino)uracil + NADP(+) in the intracellular. 5-amino-6-(5-phosphoribitylamino)uracil:NADP+ 1'-oxidoreductase (EC 1.1.1.193), encoded by PGTDC60_0431 or MetaCyc_GJTB_441_MONOMER.
- 5-amino-6-(D-ribitylamino)uracil + phosphate ⇌ 5-amino-6-(5-phospho-D-ribitylamino)uracil + H2O in the intracellular. R07280 (EC 3.1.3.-), no gene assigned.
- H(+) + 1-deoxy-L-glycero-tetrulose 4-phosphate + formate ⇌ D-ribulose 5-phosphate(2-) in the intracellular. D-ribulose 5-phosphate formate-lyase (L-3,4-dihydroxybutan-2-one 4-phosphate-forming) (EC 4.1.99.12), encoded by PGTDC60_1724 or MetaCyc_GJTB_1771_MONOMER.
- H(+) + flavin mononucleotide + ADP ⇌ riboflavin + ATP in the intracellular. ATP:riboflavin 5'-phosphotransferase (EC 2.7.1.26), encoded by PGTDC60_0879 or MetaCyc_GJTB_899_MONOMER.
- H(+) + riboflavin + 5-amino-6-(D-ribitylamino)uracil ⇌ H(+) + 2 6,7-dimethyl-8-(1-D-ribityl)lumazine in the intracellular. 6,7-Dimethyl-8-(1-D-ribityl)lumazine:6,7-dimethyl-8-(1-D-ribityl)lumazine 2,3-butanediyltransferase (EC 2.5.1.9), encoded by PGTDC60_1855 or MetaCyc_GJTB_1903_MONOMER.
- H(+) + 6,7-dimethyl-8-(1-D-ribityl)lumazine + 2 H2O + phosphate ⇌ H(+) + 1-deoxy-L-glycero-tetrulose 4-phosphate + 5-amino-6-(D-ribitylamino)uracil in the intracellular. 5-amino-6-(D-ribitylamino)uracil butanedionetransferase (EC 2.5.1.78, 2.5.1.9), encoded by PGTDC60_2035 or MetaCyc_GJTB_2089_MONOMER.
- H(+) + CDP + flavin mononucleotide ⇌ riboflavin + CTP(3-) in the intracellular. CTP:riboflavin 5'-phosphotransferase (EC 2.7.1.161), encoded by PGTDC60_0879.

Genes: PGTDC60_1724, MetaCyc_GJTB_1771_MONOMER, PGTDC60_0879, MetaCyc_GJTB_899_MONOMER, PGTDC60_0431, MetaCyc_GJTB_441_MONOMER, PGTDC60_2035, MetaCyc_GJTB_2089_MONOMER, PGTDC60_1855, MetaCyc_GJTB_1903_MONOMER